One subsystem of AGORA2 Bifidobacterium longum subsp longum 35B, a genome-scale metabolic model of Bifidobacterium longum subsp longum 35B, version 2.01: 3 reactions and 6 genes.

reaction | equation | compartment | EC | gene rule | PMID
Glucose-1-Phosphate Thymidylyltransferase | dTTP + D-Glucose 1-phosphate + proton -> dTDP-glucose(2-) + Diphosphate | cytosol | 2.7.7.24 | HMPREF1314_RS03105 or WP_007057464.1 or HMPREF1314_RS06680 | -
DTDPglucose 4, 6-Dehydratase | dTDP-glucose(2-) -> dTDP-4-dehydro-6-deoxy-alpha-D-glucose(2-) + Water | cytosol | 4.2.1.46 | HMPREF1314_RS03115 or WP_007057495.1 | -
GDPglucose:D-glucose-6-phosphate 1-alpha-D-glucosyltransferase | D-Glucose 6-phosphate + GDP-glucose <-> GDP + proton + alpha,alpha-Trehalose 6-phosphate | cytosol | - | WP_032736135.1 | -

Subsystem: Nucleotide sugar metabolism